# De Novo Triacylglycerol Biosynthesis TG(20:3(8Z,11Z,14Z)/22:5(7Z,10Z,13Z,16Z,19Z)/22:4(7Z,10Z,13Z,16Z)) (PW162407)

Organism: Bos taurus
Category: Metabolic
Propagated by homology from PW036128

## Description
A triglyceride (TG, triacylglycerol, TAG, or triacylglyceride) is an ester derived from glycerol and three fatty acids. Triglycerides are the main constituents of body fat in humans and other animals, as well as vegetable fat. They are also present in the blood to enable the bidirectional transference of adipose fat and blood glucose from the liver, and are a major component of human skin oils. (Wikipedia) De novo biosynthesis of triglycerides is also known as the phosphatidic acid pathway, and it is mainly associated with the liver and adipose tissue. All membrane-localized enzymes are coloured dark green in the image. First, dihydroxyacetone phosphate (or glycerone phosphate) from glycolysis is used by the cytosolic enzyme glycerol-3-phosphate dehydrogenase [NAD(+)] to synthesize sn-glycerol 3-phosphate. Second, the mitochondrial outer membrane enzyme glycerol-3-phosphate acyltransferase esterifies an acyl-group to the sn-1 position of sn-glycerol 3-phosphate to form 1-acyl-sn-glycerol 3-phosphate (lysophosphatidic acid or LPA). The next three steps are localized to the endoplasmic reticulum membrane. The enzyme 1-acyl-sn-glycerol-3-phosphate acyltransferase converts LPA into phosphatidic acid (1,2-diacyl-sn-glycerol 3-phosphate) by esterifying an acyl-group to the sn-2 position of the glycerol backbone. Next, magnesium-dependent phosphatidate phosphatase catalyzes the conversion of phosphatidic acid into diacylglycerol. Last, the enzyme diacylglycerol O-acyltransferase synthesizes triacylglycerol from diacylglycerol and a fatty acyl-CoA.

## Proteins
Glycerol-3-phosphate dehydrogenase [NAD(+)], cytoplasmic (GPD1, Q5EA88)

## Metabolites
Adrenoyl-CoA; Clupanodonoyl-CoA; Coenzyme A; DG(20:3(8Z,11Z,14Z)/22:5(7Z,10Z,13Z,16Z,19Z)/0:0); Dihomo-γ-Linolenoyl-CoA; Dihydroxyacetone phosphate; Glycerol 3-phosphate; Hydrogen Ion; LysoPA(20:3(8Z,11Z,14Z)/0:0); NAD; NADH; PA(20:3(8Z,11Z,14Z)/22:5(7Z,10Z,13Z,16Z,19Z)); Phosphate; TG(20:3(8Z,11Z,14Z)/22:5(7Z,10Z,13Z,16Z,19Z)/22:4(7Z,10Z,13Z,16Z)); Water

## Reactions among these elements
1. Dihydroxyacetone phosphate + NADH => Glycerol 3-phosphate + NAD; catalysed by Glycerol-3-phosphate dehydrogenase [NAD(+)], cytoplasmic (GPD1)
2. Dihomo-γ-Linolenoyl-CoA + Glycerol 3-phosphate => Coenzyme A + LysoPA(20:3(8Z,11Z,14Z)/0:0); catalysed by Glycerol-3-phosphate acyltransferase (GNPAT)
3. LysoPA(20:3(8Z,11Z,14Z)/0:0) + Clupanodonoyl-CoA => Coenzyme A + PA(20:3(8Z,11Z,14Z)/22:5(7Z,10Z,13Z,16Z,19Z)); catalysed by 1-Acyl-sn-glycerol-3-phosphate acyltransferase (AGPAT1)
4. PA(20:3(8Z,11Z,14Z)/22:5(7Z,10Z,13Z,16Z,19Z)) + Water => DG(20:3(8Z,11Z,14Z)/22:5(7Z,10Z,13Z,16Z,19Z)/0:0) + Phosphate; catalysed by Phosphatidate phosphatase
5. DG(20:3(8Z,11Z,14Z)/22:5(7Z,10Z,13Z,16Z,19Z)/0:0) + Adrenoyl-CoA => TG(20:3(8Z,11Z,14Z)/22:5(7Z,10Z,13Z,16Z,19Z)/22:4(7Z,10Z,13Z,16Z)) + Coenzyme A; catalysed by Diacylglycerol O-acyltransferase